# Cardiolipin Biosynthesis CL(i-13:0/i-22:0/a-21:0/a-15:0) (SMP0060254, PW061204)

Organism: Homo sapiens
Category: Disease

## Reactions
1. NADH + Dihydroxyacetone phosphate + Hydrogen Ion => NAD + Glycerol 3-phosphate; catalyst: Glycerol-3-phosphate dehydrogenase [NAD(+)], cytoplasmic (GPD1)
2. Isotridecanoyl-CoA + Glycerol 3-phosphate => Coenzyme A + LPA(i-13:0/0:0); catalyst: Glycerol-3-phosphate acyltransferase 1, mitochondrial (GPAM)
3. LPA(i-13:0/0:0) + Isodocosanoyl-CoA => Coenzyme A + PA(i-13:0/i-22:0); catalyst: 1-acyl-sn-glycerol-3-phosphate acyltransferase epsilon (AGPAT5)
4. Cytidine triphosphate + PA(i-13:0/i-22:0) => CDP-DG(i-13:0/i-22:0) + Pyrophosphate; catalyst: Phosphatidate cytidylyltransferase 2 (CDS2); EC 2.7.7.41
5. CDP-DG(i-13:0/i-22:0) + Glycerol 3-phosphate => Cytidine monophosphate + PGP(i-13:0/i-22:0); catalyst: CDP-diacylglycerol--glycerol-3-phosphate 3-phosphatidyltransferase, mitochondrial (PGS1); EC 2.7.8.5
6. Water + PGP(i-13:0/i-22:0) => PG(i-13:0/i-22:0) + Phosphate; catalyst: Phosphatidylglycerophosphatase and protein-tyrosine phosphatase 1 (PTPMT1)
7. CDP-DG(a-21:0/a-15:0) + PG(i-13:0/i-22:0) => Cytidine monophosphate + CL(i-13:0/i-22:0/a-21:0/a-15:0); catalyst: Cardiolipin synthase (CRLS1)

## Linked pathways
Glycolysis via Dihydroxyacetone phosphate

## Proteins
Phosphatidate cytidylyltransferase 2 (CDS2, O95674); Cardiolipin synthase (CRLS1, Q9UJA2); CDP-diacylglycerol--glycerol-3-phosphate 3-phosphatidyltransferase, mitochondrial (PGS1, Q32NB8); Glycerol-3-phosphate acyltransferase 1, mitochondrial (GPAM, Q9HCL2); Glycerol-3-phosphate dehydrogenase [NAD(+)], cytoplasmic (GPD1, P21695); Phosphatidylglycerophosphatase and protein-tyrosine phosphatase 1 (PTPMT1, Q8WUK0); 1-acyl-sn-glycerol-3-phosphate acyltransferase epsilon (AGPAT5, Q9NUQ2)

## Metabolites
CDP-DG(a-21:0/a-15:0); CDP-DG(i-13:0/i-22:0); CL(i-13:0/i-22:0/a-21:0/a-15:0); Coenzyme A; Cytidine monophosphate; Cytidine triphosphate; Dihydroxyacetone phosphate; Glycerol 3-phosphate; Hydrogen Ion; Isodocosanoyl-CoA; Isotridecanoyl-CoA; LPA(i-13:0/0:0); NAD; NADH; PA(i-13:0/i-22:0); PG(i-13:0/i-22:0); PGP(i-13:0/i-22:0); Phosphate; Pyrophosphate; Water

## Summary
Cardiolipin (CL) is an important component of the inner mitochondrial membrane where it constitutes about 20% of the total lipid composition. It is essential for the optimal function of numerous enzymes that are involved in mitochondrial energy metabolism. (Wikipedia) Cardiolipin biosynthesis occurs mainly in the mitochondria, but there also exists an alternative synthesis route for CDP-diacylglycerol that takes place in the endoplasmic reticulum. This second route may supplement this pathway. All membrane-localized enzymes are coloured dark green in the image. First, dihydroxyacetone phosphate (or glycerone phosphate) from glycolysis is used by the cytosolic enzyme glycerol-3-phosphate dehydrogenase [NAD(+)] to synthesize sn-glycerol 3-phosphate. Second, the mitochondrial outer membrane enzyme glycerol-3-phosphate acyltransferase esterifies an acyl-group to the sn-1 position of sn-glycerol 3-phosphate to form 1-acyl-sn-glycerol 3-phosphate (lysophosphatidic acid or LPA). Third, the enzyme 1-acyl-sn-glycerol-3-phosphate acyltransferase converts LPA into phosphatidic acid (PA or 1,2-diacyl-sn-glycerol 3-phosphate) by esterifying an acyl-group to the sn-2 position of the glycerol backbone. PA is then transferred to the inner mitochondrial membrane to continue cardiolipin synthesis. Fourth, magnesium-dependent phosphatidate cytidylyltransferase catalyzes the conversion of PA into CDP-diacylglycerol. Fifth, CDP-diacylglycerol--glycerol-3-phosphate 3-phosphatidyltransferase synthesizes phosphatidylglycerophosphate (PGP). Sixth, phosphatidylglycerophosphatase and protein-tyrosine phosphatase dephosphorylates PGP to form phosphatidylglycerol (PG). Last, cardiolipin synthase catalyzes the synthesis of cardiolipin by transferring a phosphatidyl group from a second CDP-diacylglycerol to PG. It requires a divalent metal cation cofactor. Newly synthesized cardiolipins undergo remodeling, a process carried out by the enzyme tafazzin. A mutated tafazzin gene disrupts this post-synthetic remodeling and causes Barth syndrome (BTHS), an X-linked human disease (PMID: 16973164). BTHS patients seem to lack acyl specificity and consequently, many potential cardiolipin species can exist (PMID: 16226238).

## References
PMID 16678169, PMID 21173190, PMID 22409430, PMID 18238778, PMID 16460752, PMID 24549054, PMID 7772607, PMID 14702039, PMID 17974005